Arginine and proline metabolism - Brevundimonas sp. GW460-12-10-14-LB2
KEGG pathway brg00330
Organism: Brevundimonas sp. GW460-12-10-14-LB2 (Prokaryotes > Bacteria > Alphaproteobacteria > Brevundimonas)
Derived from the reference map by orthology, which does not show that the pathway is active here.
Class: Metabolism > Amino acid metabolism

## Proline biosynthesis, glutamate => proline (module M00015, complete in this genome)
Step 1: L-Glutamate => L-Glutamyl 5-phosphate. ATP + L-Glutamate <=> ADP + L-Glutamyl 5-phosphate (R00239, EC 2.7.2.11). Catalysed by glutamate 5-kinase: A4249_16130.
Step 2: L-Glutamyl 5-phosphate => L-Glutamate 5-semialdehyde. L-Glutamate 5-semialdehyde + Orthophosphate + NADP+ <=> L-Glutamyl 5-phosphate + NADPH + H+ (R03313, EC 1.2.1.41). Catalysed by glutamate-5-semialdehyde dehydrogenase: proA (A4249_16125).
Step 3: L-Glutamate 5-semialdehyde <=> (S)-1-Pyrroline-5-carboxylate. L-Glutamate 5-semialdehyde <=> (S)-1-Pyrroline-5-carboxylate + H2O (R03314). Non-enzymatic.
Step 4: (S)-1-Pyrroline-5-carboxylate <=> L-Proline. L-Proline + NADP+ <=> (S)-1-Pyrroline-5-carboxylate + NADPH + H+ (R01251, EC 1.5.1.2). Catalysed by pyrroline-5-carboxylate reductase: A4249_09845.

## Proline degradation, proline => glutamate (module M00970, complete in this genome)
Step 1: L-Proline => (S)-1-Pyrroline-5-carboxylate. L-Proline + Quinone <=> (S)-1-Pyrroline-5-carboxylate + Hydroquinone (R01253, EC 1.5.5.2). Catalysed by RHH-type transcriptional regulator, proline utilization regulon repressor / proline dehydrogenase / delta 1-pyrroline-5-carboxylate dehydrogenase: A4249_13055.
Step 2: (S)-1-Pyrroline-5-carboxylate <=> L-Glutamate 5-semialdehyde. L-Glutamate 5-semialdehyde <=> (S)-1-Pyrroline-5-carboxylate + H2O (R03314). Non-enzymatic.
Step 3: L-Glutamate 5-semialdehyde => L-Glutamate. L-Glutamate 5-semialdehyde + NADP+ + H2O <=> L-Glutamate + NADPH + H+ (R13148, EC 1.2.1.88). Catalysed by RHH-type transcriptional regulator, proline utilization regulon repressor / proline dehydrogenase / delta 1-pyrroline-5-carboxylate dehydrogenase: A4249_13055.

## Arginine succinyltransferase pathway, arginine => glutamate (module M00879, partly present)
Step 1: L-Arginine => N2-Succinyl-L-arginine. Succinyl-CoA + L-Arginine <=> CoA + N2-Succinyl-L-arginine (R00832, EC 2.3.1.109). Catalysed by arginine N-succinyltransferase: A4249_02850.
Step 2: N2-Succinyl-L-arginine => N2-Succinyl-L-ornithine. N2-Succinyl-L-arginine + 2 H2O <=> N2-Succinyl-L-ornithine + CO2 + 2 Ammonia (R04189, EC 3.5.3.23). Catalysed by succinylarginine dihydrolase: A4249_02840.
Step 3: N2-Succinyl-L-ornithine => N-Succinyl-L-glutamate 5-semialdehyde. Reaction R04217. No gene is listed for this step.
Step 4: N-Succinyl-L-glutamate 5-semialdehyde => N-Succinyl-L-glutamate. N-Succinyl-L-glutamate 5-semialdehyde + NAD+ + H2O <=> N-Succinyl-L-glutamate + NADH + H+ (R05049, EC 1.2.1.71). Catalysed by succinylglutamic semialdehyde dehydrogenase: astD (A4249_02845).
Step 5: N-Succinyl-L-glutamate => L-Glutamate. Reaction R00411. No gene is listed for this step.

## Further reactions
* N-Acetylputrescine => N4-Acetylaminobutanal. N-Acetylputrescine + H2O + Oxygen <=> N4-Acetylaminobutanal + Ammonia + Hydrogen peroxide (R04025, EC 1.4.3.4). Catalysed by monoamine oxidase: A4249_15000.
* (S)-1-Pyrroline-5-carboxylate <=> L-Proline. L-Proline + NAD+ <=> (S)-1-Pyrroline-5-carboxylate + NADH + H+ (R01248, EC 1.5.1.2). Catalysed by pyrroline-5-carboxylate reductase: A4249_09845.
* L-Ornithine => Putrescine. L-Ornithine <=> Putrescine + CO2 (R00670, EC 4.1.1.17). Catalysed by ornithine decarboxylase: A4249_14920.
* 4-Guanidinobutanamide => 4-Guanidinobutanoate. 4-Guanidinobutanamide + H2O <=> 4-Guanidinobutanoate + Ammonia (R03180, EC 3.5.1.4). Catalysed by amidase: A4249_06540.
* Agmatine => N-Carbamoylputrescine. Agmatine + H2O <=> N-Carbamoylputrescine + Ammonia (R01416, EC 3.5.3.12). Catalysed by agmatine deiminase: A4249_11145.
* N-Carbamoylputrescine => Putrescine. N-Carbamoylputrescine + H2O <=> Putrescine + CO2 + Ammonia (R01152, EC 3.5.1.53). Catalysed by N-carbamoylputrescine amidase: A4249_11140.
* Carboxyspermidine => Spermidine. Carboxyspermidine <=> Spermidine + CO2 (R09081, EC 4.1.1.96). Catalysed by carboxynorspermidine decarboxylase: A4249_14845.
* Creatinine <=> Creatine. Creatinine + H2O <=> Creatine (R01884, EC 3.5.2.10). Catalysed by creatinine amidohydrolase: A4249_14980.
* L-Glutamate 5-semialdehyde => L-Glutamate. L-Glutamate 5-semialdehyde + NAD+ + H2O <=> L-Glutamate + NADH + H+ (R00245, EC 1.2.1.88). Catalysed by RHH-type transcriptional regulator, proline utilization regulon repressor / proline dehydrogenase / delta 1-pyrroline-5-carboxylate dehydrogenase: A4249_13055.
* (S)-1-Pyrroline-5-carboxylate => L-Glutamate. (S)-1-Pyrroline-5-carboxylate + NAD+ + 2 H2O <=> L-Glutamate + NADH + H+ (R00707, EC 1.2.1.88). Catalysed by RHH-type transcriptional regulator, proline utilization regulon repressor / proline dehydrogenase / delta 1-pyrroline-5-carboxylate dehydrogenase: A4249_13055.
* L-1-Pyrroline-3-hydroxy-5-carboxylate => Hydroxyproline. Hydroxyproline + NAD+ <=> L-1-Pyrroline-3-hydroxy-5-carboxylate + NADH + H+ (R03291, EC 1.5.1.2). Catalysed by pyrroline-5-carboxylate reductase: A4249_09845.
* L-1-Pyrroline-3-hydroxy-5-carboxylate => Hydroxyproline. Hydroxyproline + NADP+ <=> L-1-Pyrroline-3-hydroxy-5-carboxylate + NADPH + H+ (R03293, EC 1.5.1.2). Catalysed by pyrroline-5-carboxylate reductase: A4249_09845.
* L-4-Hydroxyglutamate semialdehyde => L-erythro-4-Hydroxyglutamate. L-erythro-4-Hydroxyglutamate + NADH + H+ <=> L-4-Hydroxyglutamate semialdehyde + NAD+ + H2O (R05051, EC 1.2.1.88). Catalysed by RHH-type transcriptional regulator, proline utilization regulon repressor / proline dehydrogenase / delta 1-pyrroline-5-carboxylate dehydrogenase: A4249_13055.
* L-erythro-4-Hydroxyglutamate => (4R)-4-Hydroxy-2-oxoglutarate. L-erythro-4-Hydroxyglutamate + 2-Oxoglutarate <=> (4R)-4-Hydroxy-2-oxoglutarate + L-Glutamate (R05052, EC 2.6.1.1). Catalysed by aspartate aminotransferase: A4249_04685.
* L-erythro-4-Hydroxyglutamate => (4R)-4-Hydroxy-2-oxoglutarate. D-Aspartate + (4R)-4-Hydroxy-2-oxoglutarate <=> Oxaloacetate + L-erythro-4-Hydroxyglutamate (R05053, EC 2.6.1.21). Catalysed by D-alanine transaminase: A4249_04830.
* L-1-Pyrroline-3-hydroxy-5-carboxylate => L-erythro-4-Hydroxyglutamate. L-1-Pyrroline-3-hydroxy-5-carboxylate + NAD+ + 2 H2O <=> L-erythro-4-Hydroxyglutamate + NADH + H+ (R04444, EC 1.2.1.88). Catalysed by RHH-type transcriptional regulator, proline utilization regulon repressor / proline dehydrogenase / delta 1-pyrroline-5-carboxylate dehydrogenase: A4249_13055.
* L-1-Pyrroline-3-hydroxy-5-carboxylate => L-erythro-4-Hydroxyglutamate. L-1-Pyrroline-3-hydroxy-5-carboxylate + NADP+ + 2 H2O <=> L-erythro-4-Hydroxyglutamate + NADPH + H+ (R04445, EC 1.2.1.88). Catalysed by RHH-type transcriptional regulator, proline utilization regulon repressor / proline dehydrogenase / delta 1-pyrroline-5-carboxylate dehydrogenase: A4249_13055.
* Peptide => L-Proline. Peptide + H2O <=> L-Proline + Peptide (R00135, EC 3.4.11.5). Catalysed by proline iminopeptidase: A4249_06700.
* Carboxynorspermidine => Norspermidine. Carboxynorspermidine <=> Norspermidine + CO2 (R09082, EC 4.1.1.96). Catalysed by carboxynorspermidine decarboxylase: A4249_14845.

## Modules complete in this genome
* Proline biosynthesis, glutamate => proline (M00015)
* Proline degradation, proline => glutamate (M00970)
